Histidine metabolism in Limosilactobacillus fermentum
Subsystem of Lactobacillus fermentum strain 47-7 (Tjmoutinho/Lactobacillus), a genome-scale metabolic model of Limosilactobacillus fermentum. It holds 14 reactions and 16 genes.
The model file names no subsystems; reactions are grouped by the subsystem or pathway that their identifiers have in BiGG, VMH, KEGG or MetaCyc, so a group may be only a fragment of its pathway.

- 2-Oxoglutarate + L-histidinol-phosphate <-> L-Glutamate + imidazole acetol-phosphate in the cytosol. 5-Amino-2-oxopentanoate:2-oxoglutarate aminotransferase (EC 2.6.1.9), encoded by 1613__SBML_DOTqSBML_DOT__peg_._796.
- L-Glutamate + Formamide -> H2O + N-Formimino-L-glutamate in the cytosol. N-Formimino-L-glutamate formiminohydrolase (EC 3.5.3.8), encoded by 1613__SBML_DOTqSBML_DOT__peg_._130.
- L-Glutamate + 5-Formiminotetrahydrofolate <-> Tetrahydrofolate + N-Formimino-L-glutamate in the cytosol. 5-Formiminotetrahydrofolate:L-glutamate N-formiminotransferase (EC 2.1.2.5), encoded by 1613__SBML_DOTqSBML_DOT__peg_._1314.
- ATP + PRPP -> PPi + H+ + Phosphoribosyl-ATP in the cytosol. 1-(5-phospho-D-ribosyl)-ATP:diphosphate phospho-alpha-D-ribosyl-transferase (EC 2.4.2.17), encoded by 1613__SBML_DOTqSBML_DOT__peg_._787.
- H2O + Phosphoribosyl-ATP -> PPi + 2 H+ + Phosphoribosyl-AMP in the cytosol. Phosphoribosyl-ATP pyrophosphohydrolase (EC 3.6.1.31), encoded by 1613__SBML_DOTqSBML_DOT__peg_._794 and 1613__SBML_DOTqSBML_DOT__peg_._795.
- H2O + Phosphoribosyl-AMP <-> phosphoribosylformiminoaicar-phosphate in the cytosol. 1-(5-phospho-D-ribosyl)-AMP 1,6-hydrolase (EC 3.5.4.19), encoded by 1613__SBML_DOTqSBML_DOT__peg_._794 and 1613__SBML_DOTqSBML_DOT__peg_._795.
- H+ + phosphoribosylformiminoaicar-phosphate <-> phosphoribulosylformimino-AICAR-phosphate in the cytosol. N-(5'-Phospho-D-ribosylformimino)-5-amino-1- (5''-phospho-D-ribosyl)-4-imidazolecarboxamide ketol-isomerase (EC 5.3.1.16), encoded by 1613__SBML_DOTqSBML_DOT__peg_._792.
- L-Glutamine + phosphoribulosylformimino-AICAR-phosphate -> L-Glutamate + 2 H+ + D-erythro-imidazol-glycerol-phosphate + AICAR in the cytosol. Imidazole-glycerol-3-phosphate synthase (EC 2.4.2.-, 4.1.3.-, 4.3.2.10), encoded by 1613__SBML_DOTqSBML_DOT__peg_._784 or 1613__SBML_DOTqSBML_DOT__peg_._785 or 1613__SBML_DOTqSBML_DOT__peg_._793.
- D-erythro-imidazol-glycerol-phosphate -> H2O + imidazole acetol-phosphate in the cytosol. D-erythro-1-(Imidazol-4-yl)glycerol 3-phosphate hydro-lyase (EC 4.2.1.19), encoded by 1613__SBML_DOTqSBML_DOT__peg_._790 or 1613__SBML_DOTqSBML_DOT__peg_._1016.
- H2O + L-histidinol-phosphate -> Phosphate + L-Histidinol in the cytosol. L-Histidinol-phosphate phosphohydrolase (EC 3.1.3.15), encoded by 1613__SBML_DOTqSBML_DOT__peg_._786.
- NAD + L-Histidinol <-> NADH + H+ + L-Histidinal in the cytosol. L-Histidinol:NAD+ oxidoreductase (EC 1.1.1.23), encoded by 1613__SBML_DOTqSBML_DOT__peg_._789 or 1613__SBML_DOTqSBML_DOT__peg_._789.
- H2O + NAD + L-Histidinal -> NADH + 2 H+ + L-Histidine in the cytosol. L-Histidinal:NAD+ oxidoreductase (EC 1.1.1.23), encoded by 1613__SBML_DOTqSBML_DOT__peg_._789 or 1613__SBML_DOTqSBML_DOT__peg_._789.
- H2O + Anserine <-> beta-Alanine + 1-Methylhistidine in the cytosol. beta-Alanyl-N(pai)-methyl-L-histidine hydrolase (EC 3.4.13.20, 3.4.13.5), encoded by 1613__SBML_DOTqSBML_DOT__peg_._541.
- H2O + N-Formyl-L-aspartate <-> L-Aspartate + Formate in the cytosol. N-Formyl-L-aspartate amidohydrolase (EC 3.5.1.15, 3.5.1.8), encoded by 1613__SBML_DOTqSBML_DOT__peg_._1459.